Cardiolipin Biosynthesis CL(18:1(9Z)/18:4(6Z,9Z,12Z,15Z)/20:4(5Z,8Z,11Z,14Z)/14:0) (PW298137)

Organism: Mus musculus
Category: Metabolic
Propagated by homology from PW216764

Summary
Cardiolipin (CL) is an important component of the inner mitochondrial membrane where it constitutes about 20% of the total lipid composition. It is essential for the optimal function of numerous enzymes that are involved in mitochondrial energy metabolism (Wikipedia). Cardiolipin biosynthesis occurs mainly in the mitochondria, but there also exists an alternative synthesis route for CDP-diacylglycerol that takes place in the endoplasmic reticulum. This second route may supplement this pathway. All membrane-localized enzymes are coloured dark green in the image. First, dihydroxyacetone phosphate (or glycerone phosphate) from glycolysis is used by the cytosolic enzyme glycerol-3-phosphate dehydrogenase [NAD(+)] to synthesize sn-glycerol 3-phosphate. Second, the mitochondrial outer membrane enzyme glycerol-3-phosphate acyltransferase esterifies an acyl-group to the sn-1 position of sn-glycerol 3-phosphate to form 1-acyl-sn-glycerol 3-phosphate (lysophosphatidic acid or LPA). Third, the enzyme 1-acyl-sn-glycerol-3-phosphate acyltransferase converts LPA into phosphatidic acid (PA or 1,2-diacyl-sn-glycerol 3-phosphate) by esterifying an acyl-group to the sn-2 position of the glycerol backbone. PA is then transferred to the inner mitochondrial membrane to continue cardiolipin synthesis. Fourth, magnesium-dependent phosphatidate cytidylyltransferase catalyzes the conversion of PA into CDP-diacylglycerol. Fifth, CDP-diacylglycerol--glycerol-3-phosphate 3-phosphatidyltransferase synthesizes phosphatidylglycerophosphate (PGP). Sixth, phosphatidylglycerophosphatase and protein-tyrosine phosphatase dephosphorylates PGP to form phosphatidylglycerol (PG). Last, cardiolipin synthase catalyzes the synthesis of cardiolipin by transferring a phosphatidyl group from a second CDP-diacylglycerol to PG. It requires a divalent metal cation cofactor.

Reactions among these elements
1. Dihydroxyacetone phosphate + NADH => Glycerol 3-phosphate + NAD; catalysed by Glycerol-3-phosphate dehydrogenase [NAD(+)], cytoplasmic (Gpd1)
2. Oleoyl-CoA + Glycerol 3-phosphate => Coenzyme A + LysoPA(18:1(9Z)/0:0); catalysed by Glycerol-3-phosphate acyltransferase (Gpam), glycerol-3-phosphate acyltransferase
3. LysoPA(18:1(9Z)/0:0) + Stearidonoyl-CoA => Coenzyme A + PA(18:1(9Z)/18:4(6Z,9Z,12Z,15Z)); catalysed by 1-Acyl-sn-glycerol-3-phosphate acyltransferase epsilon

Proteins
Glycerol-3-phosphate dehydrogenase [NAD(+)], cytoplasmic (Gpd1, P13707); Glycerol-3-phosphate dehydrogenase [NAD(+)], cytoplasmic (Gpd1, Q5DTS5); 1-Acyl-sn-glycerol-3-phosphate acyltransferase epsilon (Agpat5, Q9D1E8); 1-acyl-sn-glycerol-3-phosphate acyltransferase epsilon (Agpat5, Q8CGN6); Phosphatidate cytidylyltransferase 2 (Cds2, Q99L43); Phosphatidate cytidylyltransferase 2 (Cds2, Q6NSU1); CDP-diacylglycerol--glycerol-3-phosphate 3-phosphatidyltransferase, mitochondrial (Pgs1, Q8BHF7); CDP-diacylglycerol--glycerol-3-phosphate 3-phosphatidyltransferase, mitochondrial (Pgs1, Q8R4R7); Phosphatidylglycerophosphatase and protein-tyrosine phosphatase 1 (Ptpmt1, Q66GT5); Phosphatidylglycerophosphatase and protein-tyrosine phosphatase 1 (Ptpmt1, Q9D622); Glycerol-3-phosphate acyltransferase; Cardiolipin synthase

Genes in the diagram
Gpam, Crls1

Metabolites
Coenzyme A; Cytidine monophosphate; Cytidine triphosphate; Dihydroxyacetone phosphate; Glycerol 3-phosphate; Hydrogen Ion; LysoPA(18:1(9Z)/0:0); NAD; NADH; Oleoyl-CoA; PA(18:1(9Z)/18:4(6Z,9Z,12Z,15Z)); PG(16:0/16:0); Phosphate; Pyrophosphate; Stearidonoyl-CoA; Water